Reactions with no subsystem in Saccharomyces cerevisiae S288C (part 20 of 84)
Subsystem of RBA model of The Consensus Genome-Scale Metabolic Model of Yeast (SchubertP/DeleteriousGenes), a genome-scale metabolic model of Saccharomyces cerevisiae S288C. It holds 5178 reactions and 1384 genes.

reaction | equation | compartment | EC | gene rule | PMID
V_EC_r_3470: r_3470_enzyme concentration (µmol) | macromolecule YDR367W (Q06346) [Golgi] + macromolecule YKL004W (P36107) [Golgi] + 45 fwd efficiency r_3470_enzyme [cytoplasm] → 0.622 compartment density for g [Golgi] + 0.622 compartment density for cell [cell] | several | - | KEI1 and AUR1 | -
V_EC_r_3472: r_3472_enzyme concentration (µmol) | macromolecule YDR367W (Q06346) [Golgi] + macromolecule YKL004W (P36107) [Golgi] + 45 fwd efficiency r_3472_enzyme [cytoplasm] → 0.622 compartment density for g [Golgi] + 0.622 compartment density for cell [cell] | several | - | KEI1 and AUR1 | -
PROD_YDR368W: production reaction for YDR368W (µmol) | 0.022 Ala-tRNA(Ala) + 0.624 GTP + 0.936 H2O + 0.002 Cys-tRNA(Cys) + 0.016 Asp-tRNA(Asp) + 0.021 Glu-tRNA(Glu) + 0.011 Phe-tRNA(Phe) + 0.019 Gly-tRNA(Gly) + 0.006 His-tRNA(His) + 0.025 Ile-tRNA(Ile) + 0.026 Lys-tRNA(Lys) + 0.029 Leu-tRNA(Leu) + 0.005 Met-tRNA(Met) + 0.018 Asn-tRNA(Asn) + 0.018 Pro-tRNA(Pro) + 0.008 Gln-tRNA(Gln) + 0.01 Arg-tRNA(Arg) + 0.019 Ser-tRNA(Ser) + 0.019 Thr-tRNA(Thr) + 0.024 Val-tRNA(Val) + 0.007 Trp-tRNA(Trp) + 0.007 Tyr-tRNA(Tyr) + 0.312 ATP → 0.022 tRNA(Ala) + 0.624 GDP + 0.936 phosphate + 1.248 H+ + 0.002 tRNA(Cys) + 0.016 tRNA(Asp) + 0.021 tRNA(Glu) + 0.011 tRNA(Phe) + 0.019 tRNA(Gly) + 0.006 tRNA(His) + 0.025 tRNA(Ile) + 0.026 tRNA(Lys) + 0.029 tRNA(Leu) + 0.005 tRNA(Met) + 0.018 tRNA(Asn) + 0.018 tRNA(Pro) + 0.008 tRNA(Gln) + 0.01 tRNA(Arg) + 0.019 tRNA(Ser) + 0.019 tRNA(Thr) + 0.024 tRNA(Val) + 0.007 tRNA(Trp) + 0.007 tRNA(Tyr) + 0.312 capacity pm_translation + 0.312 ADP + 0.0156 capacity pm_folding + macromolecule YDR368W (Q12458) | cytoplasm | - | - | -
V_EC_r_4654_iso2: r_4654_iso2_enzyme concentration (µmol) | macromolecule YDR368W (Q12458) [cytoplasm] + 10.53 fwd efficiency r_4654_iso2_enzyme [cytoplasm] → 0.312 compartment density for c [cytoplasm] + 0.312 compartment density for cell [cell] | several | - | YPR1 | -
V_EC_r_4672_iso2: r_4672_iso2_enzyme concentration (µmol) | macromolecule YDR368W (Q12458) [cytoplasm] + 8.586 fwd efficiency r_4672_iso2_enzyme [cytoplasm] → 0.312 compartment density for c [cytoplasm] + 0.312 compartment density for cell [cell] | several | - | YPR1 | -
V_EC_ALCD19y_iso1: ALCD19y_iso1_enzyme concentration (µmol) | macromolecule YDR368W (Q12458) [cytoplasm] + 27.756 fwd efficiency ALCD19y_iso1_enzyme [cytoplasm] → 0.312 compartment density for c [cytoplasm] + 0.312 compartment density for cell [cell] | several | - | YPR1 | -
V_EC_ALCD22yi_iso2: ALCD22yi_iso2_enzyme concentration (µmol) | macromolecule YDR368W (Q12458) [cytoplasm] + 8.586 fwd efficiency ALCD22yi_iso2_enzyme [cytoplasm] → 0.312 compartment density for c [cytoplasm] + 0.312 compartment density for cell [cell] | several | - | YPR1 | -
V_EC_r_4663_iso2: r_4663_iso2_enzyme concentration (µmol) | macromolecule YDR368W (Q12458) [cytoplasm] + 8.586 fwd efficiency r_4663_iso2_enzyme [cytoplasm] → 0.312 compartment density for c [cytoplasm] + 0.312 compartment density for cell [cell] | several | - | YPR1 | -
PROD_YDR371W: production reaction for YDR371W (µmol) | 0.016 Ala-tRNA(Ala) + 1.022 GTP + 1.533 H2O + 0.005 Cys-tRNA(Cys) + 0.03 Asp-tRNA(Asp) + 0.028 Glu-tRNA(Glu) + 0.033 Phe-tRNA(Phe) + 0.035 Gly-tRNA(Gly) + 0.016 His-tRNA(His) + 0.04 Ile-tRNA(Ile) + 0.043 Lys-tRNA(Lys) + 0.041 Leu-tRNA(Leu) + 0.011 Met-tRNA(Met) + 0.041 Asn-tRNA(Asn) + 0.016 Pro-tRNA(Pro) + 0.013 Gln-tRNA(Gln) + 0.018 Arg-tRNA(Arg) + 0.047 Ser-tRNA(Ser) + 0.018 Thr-tRNA(Thr) + 0.022 Val-tRNA(Val) + 0.009 Trp-tRNA(Trp) + 0.029 Tyr-tRNA(Tyr) + 0.511 ATP → 0.016 tRNA(Ala) + 1.022 GDP + 1.533 phosphate + 2.044 H+ + 0.005 tRNA(Cys) + 0.03 tRNA(Asp) + 0.028 tRNA(Glu) + 0.033 tRNA(Phe) + 0.035 tRNA(Gly) + 0.016 tRNA(His) + 0.04 tRNA(Ile) + 0.043 tRNA(Lys) + 0.041 tRNA(Leu) + 0.011 tRNA(Met) + 0.041 tRNA(Asn) + 0.016 tRNA(Pro) + 0.013 tRNA(Gln) + 0.018 tRNA(Arg) + 0.047 tRNA(Ser) + 0.018 tRNA(Thr) + 0.022 tRNA(Val) + 0.009 tRNA(Trp) + 0.029 tRNA(Tyr) + 0.511 capacity pm_translation + 0.511 ADP + 0.02555 capacity pm_folding + macromolecule YDR371W (Q06350) | cytoplasm | - | - | -
V_EC_r_4331_iso1: r_4331_iso1_enzyme concentration (µmol) | macromolecule YDR371W (Q06350) [cytoplasm] + 7.632 fwd efficiency r_4331_iso1_enzyme [cytoplasm] + 7.632 rev efficiency r_4331_iso1_enzyme [cytoplasm] → 0.511 compartment density for c [cytoplasm] + 0.511 compartment density for cell [cell] | several | - | CTS2 | -
PROD_YDR373W: production reaction for YDR373W (µmol) | 0.007 Ala-tRNA(Ala) [cytoplasm] + 0.38 GTP [cytoplasm] + 0.57 H2O [cytoplasm] + 0.002 Cys-tRNA(Cys) [cytoplasm] + 0.017 Asp-tRNA(Asp) [cytoplasm] + 0.015 Glu-tRNA(Glu) [cytoplasm] + 0.016 Phe-tRNA(Phe) [cytoplasm] + 0.012 Gly-tRNA(Gly) [cytoplasm] + 0.004 His-tRNA(His) [cytoplasm] + 0.011 Ile-tRNA(Ile) [cytoplasm] + 0.015 Lys-tRNA(Lys) [cytoplasm] + 0.018 Leu-tRNA(Leu) [cytoplasm] + 0.007 Met-tRNA(Met) [cytoplasm] + 0.007 Asn-tRNA(Asn) [cytoplasm] + 0.005 Pro-tRNA(Pro) [cytoplasm] + 0.005 Gln-tRNA(Gln) [cytoplasm] + 0.007 Arg-tRNA(Arg) [cytoplasm] + 0.012 Ser-tRNA(Ser) [cytoplasm] + 0.013 Thr-tRNA(Thr) [cytoplasm] + 0.008 Val-tRNA(Val) [cytoplasm] + 0.002 Trp-tRNA(Trp) [cytoplasm] + 0.007 Tyr-tRNA(Tyr) [cytoplasm] + 0.19 ATP [cytoplasm] → 0.007 tRNA(Ala) [cytoplasm] + 0.38 GDP [cytoplasm] + 0.57 phosphate [cytoplasm] + 0.76 H+ [cytoplasm] + 0.002 tRNA(Cys) [cytoplasm] + 0.017 tRNA(Asp) [cytoplasm] + 0.015 tRNA(Glu) [cytoplasm] + 0.016 tRNA(Phe) [cytoplasm] + 0.012 tRNA(Gly) [cytoplasm] + 0.004 tRNA(His) [cytoplasm] + 0.011 tRNA(Ile) [cytoplasm] + 0.015 tRNA(Lys) [cytoplasm] + 0.018 tRNA(Leu) [cytoplasm] + 0.007 tRNA(Met) [cytoplasm] + 0.007 tRNA(Asn) [cytoplasm] + 0.005 tRNA(Pro) [cytoplasm] + 0.005 tRNA(Gln) [cytoplasm] + 0.007 tRNA(Arg) [cytoplasm] + 0.012 tRNA(Ser) [cytoplasm] + 0.013 tRNA(Thr) [cytoplasm] + 0.008 tRNA(Val) [cytoplasm] + 0.002 tRNA(Trp) [cytoplasm] + 0.007 tRNA(Tyr) [cytoplasm] + 0.19 capacity pm_translation [cytoplasm] + 0.19 ADP [cytoplasm] + 0.0095 capacity pm_folding [cytoplasm] + macromolecule YDR373W (Q06389) [Golgi] | several | - | - | -
V_EC_r_2836: r_2836_enzyme concentration (µmol) | macromolecule YDR373W (Q06389) [Golgi] + macromolecule YNL267W (P39104) [Golgi] + 9.90204 fwd efficiency r_2836_enzyme [cytoplasm] → 1.256 compartment density for g [Golgi] + 1.256 compartment density for cell [cell] | several | - | FRQ1 and PIK1 | -
V_EC_r_2843: r_2843_enzyme concentration (µmol) | macromolecule YDR373W (Q06389) [Golgi] + macromolecule YNL267W (P39104) [Golgi] + 3.96 fwd efficiency r_2843_enzyme [cytoplasm] → 1.256 compartment density for g [Golgi] + 1.256 compartment density for cell [cell] | several | - | FRQ1 and PIK1 | -
V_EC_r_2842: r_2842_enzyme concentration (µmol) | macromolecule YDR373W (Q06389) [Golgi] + macromolecule YNL267W (P39104) [Golgi] + 3.96 fwd efficiency r_2842_enzyme [cytoplasm] → 1.256 compartment density for g [Golgi] + 1.256 compartment density for cell [cell] | several | - | FRQ1 and PIK1 | -
V_EC_r_2838: r_2838_enzyme concentration (µmol) | macromolecule YDR373W (Q06389) [Golgi] + macromolecule YNL267W (P39104) [Golgi] + 3.96 fwd efficiency r_2838_enzyme [cytoplasm] → 1.256 compartment density for g [Golgi] + 1.256 compartment density for cell [cell] | several | - | FRQ1 and PIK1 | -
V_EC_r_2840: r_2840_enzyme concentration (µmol) | macromolecule YDR373W (Q06389) [Golgi] + macromolecule YNL267W (P39104) [Golgi] + 3.96 fwd efficiency r_2840_enzyme [cytoplasm] → 1.256 compartment density for g [Golgi] + 1.256 compartment density for cell [cell] | several | - | FRQ1 and PIK1 | -
V_EC_r_2837: r_2837_enzyme concentration (µmol) | macromolecule YDR373W (Q06389) [Golgi] + macromolecule YNL267W (P39104) [Golgi] + 3.96 fwd efficiency r_2837_enzyme [cytoplasm] → 1.256 compartment density for g [Golgi] + 1.256 compartment density for cell [cell] | several | - | FRQ1 and PIK1 | -
V_EC_r_2839: r_2839_enzyme concentration (µmol) | macromolecule YDR373W (Q06389) [Golgi] + macromolecule YNL267W (P39104) [Golgi] + 3.96 fwd efficiency r_2839_enzyme [cytoplasm] → 1.256 compartment density for g [Golgi] + 1.256 compartment density for cell [cell] | several | - | FRQ1 and PIK1 | -
V_EC_r_2841: r_2841_enzyme concentration (µmol) | macromolecule YDR373W (Q06389) [Golgi] + macromolecule YNL267W (P39104) [Golgi] + 3.96 fwd efficiency r_2841_enzyme [cytoplasm] → 1.256 compartment density for g [Golgi] + 1.256 compartment density for cell [cell] | several | - | FRQ1 and PIK1 | -
PROD_YDR376W: production reaction for YDR376W (µmol) | 0.018 Ala-tRNA(Ala) + 0.986 GTP + 1.479 H2O + 0.005 Cys-tRNA(Cys) + 0.03 Asp-tRNA(Asp) + 0.032 Glu-tRNA(Glu) + 0.027 Phe-tRNA(Phe) + 0.034 Gly-tRNA(Gly) + 0.01 His-tRNA(His) + 0.035 Ile-tRNA(Ile) + 0.045 Lys-tRNA(Lys) + 0.045 Leu-tRNA(Leu) + 0.006 Met-tRNA(Met) + 0.03 Asn-tRNA(Asn) + 0.022 Pro-tRNA(Pro) + 0.011 Gln-tRNA(Gln) + 0.026 Arg-tRNA(Arg) + 0.041 Ser-tRNA(Ser) + 0.023 Thr-tRNA(Thr) + 0.029 Val-tRNA(Val) + 0.01 Trp-tRNA(Trp) + 0.014 Tyr-tRNA(Tyr) + 0.001 FAD + 0.493 ATP → 0.018 tRNA(Ala) + 0.986 GDP + 1.479 phosphate + 1.972 H+ + 0.005 tRNA(Cys) + 0.03 tRNA(Asp) + 0.032 tRNA(Glu) + 0.027 tRNA(Phe) + 0.034 tRNA(Gly) + 0.01 tRNA(His) + 0.035 tRNA(Ile) + 0.045 tRNA(Lys) + 0.045 tRNA(Leu) + 0.006 tRNA(Met) + 0.03 tRNA(Asn) + 0.022 tRNA(Pro) + 0.011 tRNA(Gln) + 0.026 tRNA(Arg) + 0.041 tRNA(Ser) + 0.023 tRNA(Thr) + 0.029 tRNA(Val) + 0.01 tRNA(Trp) + 0.014 tRNA(Tyr) + 0.493 capacity pm_translation + 0.493 ADP + 0.02465 capacity pm_folding + macromolecule YDR376W (P48360) | cytoplasm | - | - | -
V_EC_HEMEOMOm: HEMEOMOm_enzyme concentration (µmol) | macromolecule YDR376W (P48360) [cytoplasm] + macromolecule YER141W (P40086) [mitochondrion] + macromolecule YPL252C (Q12184) [cytoplasm] + 0.146043 fwd efficiency HEMEOMOm_enzyme [cytoplasm] → 0.665 compartment density for c [cytoplasm] + 1.151 compartment density for cell [cell] + 0.486 compartment density for m [mitochondrion] | several | - | ARH1 and COX15 and YAH1 | -
V_EC_3OPHB5Hm: 3OPHB5Hm_enzyme concentration (µmol) | macromolecule YDR376W (P48360) [cytoplasm] + macromolecule YPL252C (Q12184) [cytoplasm] + 18.615 fwd efficiency 3OPHB5Hm_enzyme [cytoplasm] → 0.665 compartment density for c [cytoplasm] + 0.665 compartment density for cell [cell] | several | - | ARH1 and YAH1 | -
PROD_YDR377W: production reaction for YDR377W (µmol) | 0.013 Ala-tRNA(Ala) [cytoplasm] + 0.202 GTP [cytoplasm] + 0.404 H2O [cytoplasm] + 0.002 Asp-tRNA(Asp) [cytoplasm] + 0.003 Glu-tRNA(Glu) [cytoplasm] + 0.006 Phe-tRNA(Phe) [cytoplasm] + 0.007 Gly-tRNA(Gly) [cytoplasm] + 0.006 His-tRNA(His) [cytoplasm] + 0.007 Ile-tRNA(Ile) [cytoplasm] + 0.01 Lys-tRNA(Lys) [cytoplasm] + 0.006 Leu-tRNA(Leu) [cytoplasm] + 0.002 Met-tRNA(Met) [cytoplasm] + 0.005 Asn-tRNA(Asn) [cytoplasm] + 0.007 Pro-tRNA(Pro) [cytoplasm] + 0.001 Gln-tRNA(Gln) [cytoplasm] + 0.005 Arg-tRNA(Arg) [cytoplasm] + 0.007 Ser-tRNA(Ser) [cytoplasm] + 0.002 Thr-tRNA(Thr) [cytoplasm] + 0.005 Val-tRNA(Val) [cytoplasm] + 0.001 Trp-tRNA(Trp) [cytoplasm] + 0.006 Tyr-tRNA(Tyr) [cytoplasm] + 0.202 ATP [cytoplasm] + 0.101 ATP [mitochondrion] + 0.101 H2O [mitochondrion] → 0.013 tRNA(Ala) [cytoplasm] + 0.202 GDP [cytoplasm] + 0.404 phosphate [cytoplasm] + 0.505 H+ [cytoplasm] + 0.002 tRNA(Asp) [cytoplasm] + 0.003 tRNA(Glu) [cytoplasm] + 0.006 tRNA(Phe) [cytoplasm] + 0.007 tRNA(Gly) [cytoplasm] + 0.006 tRNA(His) [cytoplasm] + 0.007 tRNA(Ile) [cytoplasm] + 0.01 tRNA(Lys) [cytoplasm] + 0.006 tRNA(Leu) [cytoplasm] + 0.002 tRNA(Met) [cytoplasm] + 0.005 tRNA(Asn) [cytoplasm] + 0.007 tRNA(Pro) [cytoplasm] + 0.001 tRNA(Gln) [cytoplasm] + 0.005 tRNA(Arg) [cytoplasm] + 0.007 tRNA(Ser) [cytoplasm] + 0.002 tRNA(Thr) [cytoplasm] + 0.005 tRNA(Val) [cytoplasm] + 0.001 tRNA(Trp) [cytoplasm] + 0.006 tRNA(Tyr) [cytoplasm] + 0.101 capacity pm_translation [cytoplasm] + 0.202 ADP [cytoplasm] + 0.00505 capacity pm_folding [cytoplasm] + 0.00505 capacity pm_tom_translocation [cytoplasm] + 0.101 ADP [mitochondrion] + 0.101 phosphate [mitochondrion] + 0.101 H+ [mitochondrion] + 0.00505 capacity pm_tim22_translocation [cytoplasm] + macromolecule YDR377W (Q06405) [mitochondrial membrane] | several | - | - | -
PROD_YDR380W: production reaction for YDR380W (µmol) | 0.033 Ala-tRNA(Ala) + 1.27 GTP + 1.905 H2O + 0.012 Cys-tRNA(Cys) + 0.035 Asp-tRNA(Asp) + 0.035 Glu-tRNA(Glu) + 0.03 Phe-tRNA(Phe) + 0.042 Gly-tRNA(Gly) + 0.014 His-tRNA(His) + 0.047 Ile-tRNA(Ile) + 0.042 Lys-tRNA(Lys) + 0.056 Leu-tRNA(Leu) + 0.014 Met-tRNA(Met) + 0.045 Asn-tRNA(Asn) + 0.025 Pro-tRNA(Pro) + 0.024 Gln-tRNA(Gln) + 0.021 Arg-tRNA(Arg) + 0.049 Ser-tRNA(Ser) + 0.031 Thr-tRNA(Thr) + 0.045 Val-tRNA(Val) + 0.006 Trp-tRNA(Trp) + 0.029 Tyr-tRNA(Tyr) + 0.001 Mg(2+) + 0.001 TDP + 0.635 ATP → 0.033 tRNA(Ala) + 1.27 GDP + 1.905 phosphate + 2.54 H+ + 0.012 tRNA(Cys) + 0.035 tRNA(Asp) + 0.035 tRNA(Glu) + 0.03 tRNA(Phe) + 0.042 tRNA(Gly) + 0.014 tRNA(His) + 0.047 tRNA(Ile) + 0.042 tRNA(Lys) + 0.056 tRNA(Leu) + 0.014 tRNA(Met) + 0.045 tRNA(Asn) + 0.025 tRNA(Pro) + 0.024 tRNA(Gln) + 0.021 tRNA(Arg) + 0.049 tRNA(Ser) + 0.031 tRNA(Thr) + 0.045 tRNA(Val) + 0.006 tRNA(Trp) + 0.029 tRNA(Tyr) + 0.635 capacity pm_translation + 0.635 ADP + 0.03175 capacity pm_folding + macromolecule YDR380W (Q06408) | cytoplasm | - | - | -
V_EC_PPYRDC: PPYRDC_enzyme concentration (µmol) | 4 macromolecule YDR380W (Q06408) [cytoplasm] + 172.8 fwd efficiency PPYRDC_enzyme [cytoplasm] → 2.54 compartment density for c [cytoplasm] + 2.54 compartment density for cell [cell] | several | - | ARO10 | -
PROD_YDR384C: production reaction for YDR384C (µmol) | 0.016 Ala-tRNA(Ala) [cytoplasm] + 0.55 GTP [cytoplasm] + 1.925 H2O [cytoplasm] + 0.009 Cys-tRNA(Cys) [cytoplasm] + 0.013 Asp-tRNA(Asp) [cytoplasm] + 0.007 Glu-tRNA(Glu) [cytoplasm] + 0.022 Phe-tRNA(Phe) [cytoplasm] + 0.028 Gly-tRNA(Gly) [cytoplasm] + 0.002 His-tRNA(His) [cytoplasm] + 0.013 Ile-tRNA(Ile) [cytoplasm] + 0.005 Lys-tRNA(Lys) [cytoplasm] + 0.038 Leu-tRNA(Leu) [cytoplasm] + 0.008 Met-tRNA(Met) [cytoplasm] + 0.016 Asn-tRNA(Asn) [cytoplasm] + 0.01 Pro-tRNA(Pro) [cytoplasm] + 0.006 Gln-tRNA(Gln) [cytoplasm] + 0.007 Arg-tRNA(Arg) [cytoplasm] + 0.025 Ser-tRNA(Ser) [cytoplasm] + 0.021 Thr-tRNA(Thr) [cytoplasm] + 0.013 Val-tRNA(Val) [cytoplasm] + 0.005 Trp-tRNA(Trp) [cytoplasm] + 0.011 Tyr-tRNA(Tyr) [cytoplasm] + 1.375 ATP [cytoplasm] + 0.001 GPI anchored protein (1 short and 1 long chain FAs) [endoplasmic reticulum] + 0.002 protein N-glycosylated [cell envelope] → 0.016 tRNA(Ala) [cytoplasm] + 0.55 GDP [cytoplasm] + 1.925 phosphate [cytoplasm] + 2.2 H+ [cytoplasm] + 0.009 tRNA(Cys) [cytoplasm] + 0.013 tRNA(Asp) [cytoplasm] + 0.007 tRNA(Glu) [cytoplasm] + 0.022 tRNA(Phe) [cytoplasm] + 0.028 tRNA(Gly) [cytoplasm] + 0.002 tRNA(His) [cytoplasm] + 0.013 tRNA(Ile) [cytoplasm] + 0.005 tRNA(Lys) [cytoplasm] + 0.038 tRNA(Leu) [cytoplasm] + 0.008 tRNA(Met) [cytoplasm] + 0.016 tRNA(Asn) [cytoplasm] + 0.01 tRNA(Pro) [cytoplasm] + 0.006 tRNA(Gln) [cytoplasm] + 0.007 tRNA(Arg) [cytoplasm] + 0.025 tRNA(Ser) [cytoplasm] + 0.021 tRNA(Thr) [cytoplasm] + 0.013 tRNA(Val) [cytoplasm] + 0.005 tRNA(Trp) [cytoplasm] + 0.011 tRNA(Tyr) [cytoplasm] + 0.275 capacity pm_translation [cytoplasm] + 1.375 ADP [cytoplasm] + 0.01375 capacity pm_folding [cytoplasm] + 0.003 protein [endoplasmic reticulum] + 0.275 capacity pm_secretion [cytoplasm] + macromolecule YDR384C (Q12359) [cell envelope] | several | - | - | -
V_EC_NH4t_iso1: NH4t_iso1_enzyme concentration (µmol) | macromolecule YDR384C (Q12359) [cell envelope] + 81.8182 fwd efficiency NH4t_iso1_enzyme [cytoplasm] + 45 rev efficiency NH4t_iso1_enzyme [cytoplasm] → 0.275 compartment density for ce [cell envelope] + 0.275 compartment density for cell [cell] | several | - | ATO3 | -
PROD_YDR387C: production reaction for YDR387C (µmol) | 0.04 Ala-tRNA(Ala) [cytoplasm] + 1.11 GTP [cytoplasm] + 3.885 H2O [cytoplasm] + 0.01 Cys-tRNA(Cys) [cytoplasm] + 0.02 Asp-tRNA(Asp) [cytoplasm] + 0.018 Glu-tRNA(Glu) [cytoplasm] + 0.035 Phe-tRNA(Phe) [cytoplasm] + 0.032 Gly-tRNA(Gly) [cytoplasm] + 0.005 His-tRNA(His) [cytoplasm] + 0.053 Ile-tRNA(Ile) [cytoplasm] + 0.015 Lys-tRNA(Lys) [cytoplasm] + 0.068 Leu-tRNA(Leu) [cytoplasm] + 0.017 Met-tRNA(Met) [cytoplasm] + 0.021 Asn-tRNA(Asn) [cytoplasm] + 0.021 Pro-tRNA(Pro) [cytoplasm] + 0.011 Gln-tRNA(Gln) [cytoplasm] + 0.027 Arg-tRNA(Arg) [cytoplasm] + 0.059 Ser-tRNA(Ser) [cytoplasm] + 0.039 Thr-tRNA(Thr) [cytoplasm] + 0.035 Val-tRNA(Val) [cytoplasm] + 0.006 Trp-tRNA(Trp) [cytoplasm] + 0.023 Tyr-tRNA(Tyr) [cytoplasm] + 2.775 ATP [cytoplasm] + 0.001 GPI anchored protein (1 short and 1 long chain FAs) [endoplasmic reticulum] + 0.002 protein N-glycosylated [cell envelope] → 0.04 tRNA(Ala) [cytoplasm] + 1.11 GDP [cytoplasm] + 3.885 phosphate [cytoplasm] + 4.44 H+ [cytoplasm] + 0.01 tRNA(Cys) [cytoplasm] + 0.02 tRNA(Asp) [cytoplasm] + 0.018 tRNA(Glu) [cytoplasm] + 0.035 tRNA(Phe) [cytoplasm] + 0.032 tRNA(Gly) [cytoplasm] + 0.005 tRNA(His) [cytoplasm] + 0.053 tRNA(Ile) [cytoplasm] + 0.015 tRNA(Lys) [cytoplasm] + 0.068 tRNA(Leu) [cytoplasm] + 0.017 tRNA(Met) [cytoplasm] + 0.021 tRNA(Asn) [cytoplasm] + 0.021 tRNA(Pro) [cytoplasm] + 0.011 tRNA(Gln) [cytoplasm] + 0.027 tRNA(Arg) [cytoplasm] + 0.059 tRNA(Ser) [cytoplasm] + 0.039 tRNA(Thr) [cytoplasm] + 0.035 tRNA(Val) [cytoplasm] + 0.006 tRNA(Trp) [cytoplasm] + 0.023 tRNA(Tyr) [cytoplasm] + 0.555 capacity pm_translation [cytoplasm] + 2.775 ADP [cytoplasm] + 0.02775 capacity pm_folding [cytoplasm] + 0.003 protein [endoplasmic reticulum] + 0.555 capacity pm_secretion [cytoplasm] + macromolecule YDR387C (Q04162) [cell envelope] | several | - | - | -
V_EC_GLCt1_iso6: GLCt1_iso6_enzyme concentration (µmol) | macromolecule YDR387C (Q04162) [cell envelope] + 204.61 fwd efficiency GLCt1_iso6_enzyme [cytoplasm] → 0.555 compartment density for ce [cell envelope] + 0.555 compartment density for cell [cell] | several | - | CIN10 | -
PROD_YDR399W: production reaction for YDR399W (µmol) | 0.016 Ala-tRNA(Ala) + 0.442 GTP + 0.663 H2O + 0.002 Cys-tRNA(Cys) + 0.016 Asp-tRNA(Asp) + 0.018 Glu-tRNA(Glu) + 0.009 Phe-tRNA(Phe) + 0.011 Gly-tRNA(Gly) + 0.005 His-tRNA(His) + 0.019 Ile-tRNA(Ile) + 0.02 Lys-tRNA(Lys) + 0.016 Leu-tRNA(Leu) + 0.004 Met-tRNA(Met) + 0.01 Asn-tRNA(Asn) + 0.01 Pro-tRNA(Pro) + 0.01 Gln-tRNA(Gln) + 0.008 Arg-tRNA(Arg) + 0.01 Ser-tRNA(Ser) + 0.011 Thr-tRNA(Thr) + 0.015 Val-tRNA(Val) + 0.003 Trp-tRNA(Trp) + 0.008 Tyr-tRNA(Tyr) + 0.001 Mg(2+) + 0.221 ATP → 0.016 tRNA(Ala) + 0.442 GDP + 0.663 phosphate + 0.884 H+ + 0.002 tRNA(Cys) + 0.016 tRNA(Asp) + 0.018 tRNA(Glu) + 0.009 tRNA(Phe) + 0.011 tRNA(Gly) + 0.005 tRNA(His) + 0.019 tRNA(Ile) + 0.02 tRNA(Lys) + 0.016 tRNA(Leu) + 0.004 tRNA(Met) + 0.01 tRNA(Asn) + 0.01 tRNA(Pro) + 0.01 tRNA(Gln) + 0.008 tRNA(Arg) + 0.01 tRNA(Ser) + 0.011 tRNA(Thr) + 0.015 tRNA(Val) + 0.003 tRNA(Trp) + 0.008 tRNA(Tyr) + 0.221 capacity pm_translation + 0.221 ADP + 0.01105 capacity pm_folding + macromolecule YDR399W (Q04178) | cytoplasm | - | - | -
V_EC_HXPRT: HXPRT_enzyme concentration (µmol) | 2 macromolecule YDR399W (Q04178) [cytoplasm] + 9.936 fwd efficiency HXPRT_enzyme [cytoplasm] → 0.442 compartment density for c [cytoplasm] + 0.442 compartment density for cell [cell] | several | - | HPT1 | -
V_EC_GUAPRT: GUAPRT_enzyme concentration (µmol) | 2 macromolecule YDR399W (Q04178) [cytoplasm] + 14.004 fwd efficiency GUAPRT_enzyme [cytoplasm] → 0.442 compartment density for c [cytoplasm] + 0.442 compartment density for cell [cell] | several | - | HPT1 | -
PROD_YDR400W: production reaction for YDR400W (µmol) | 0.026 Ala-tRNA(Ala) + 0.68 GTP + 1.02 H2O + 0.007 Cys-tRNA(Cys) + 0.024 Asp-tRNA(Asp) + 0.018 Glu-tRNA(Glu) + 0.018 Phe-tRNA(Phe) + 0.024 Gly-tRNA(Gly) + 0.008 His-tRNA(His) + 0.03 Ile-tRNA(Ile) + 0.021 Lys-tRNA(Lys) + 0.029 Leu-tRNA(Leu) + 0.008 Met-tRNA(Met) + 0.021 Asn-tRNA(Asn) + 0.022 Pro-tRNA(Pro) + 0.006 Gln-tRNA(Gln) + 0.01 Arg-tRNA(Arg) + 0.018 Ser-tRNA(Ser) + 0.017 Thr-tRNA(Thr) + 0.014 Val-tRNA(Val) + 0.005 Trp-tRNA(Trp) + 0.014 Tyr-tRNA(Tyr) + 0.34 ATP → 0.026 tRNA(Ala) + 0.68 GDP + 1.02 phosphate + 1.36 H+ + 0.007 tRNA(Cys) + 0.024 tRNA(Asp) + 0.018 tRNA(Glu) + 0.018 tRNA(Phe) + 0.024 tRNA(Gly) + 0.008 tRNA(His) + 0.03 tRNA(Ile) + 0.021 tRNA(Lys) + 0.029 tRNA(Leu) + 0.008 tRNA(Met) + 0.021 tRNA(Asn) + 0.022 tRNA(Pro) + 0.006 tRNA(Gln) + 0.01 tRNA(Arg) + 0.018 tRNA(Ser) + 0.017 tRNA(Thr) + 0.014 tRNA(Val) + 0.005 tRNA(Trp) + 0.014 tRNA(Tyr) + 0.34 capacity pm_translation + 0.34 ADP + 0.017 capacity pm_folding + macromolecule YDR400W (Q04179) | cytoplasm | - | - | -
V_EC_r_4756: r_4756_enzyme concentration (µmol) | macromolecule YDR400W (Q04179) [cytoplasm] + 5.886 fwd efficiency r_4756_enzyme [cytoplasm] → 0.34 compartment density for c [cytoplasm] + 0.34 compartment density for cell [cell] | several | - | URH1 | -
V_EC_URIH: URIH_enzyme concentration (µmol) | macromolecule YDR400W (Q04179) [cytoplasm] + 8.172 fwd efficiency URIH_enzyme [cytoplasm] → 0.34 compartment density for c [cytoplasm] + 0.34 compartment density for cell [cell] | several | - | URH1 | -
PROD_YDR402C: production reaction for YDR402C (µmol) | 0.033 Ala-tRNA(Ala) + 0.978 GTP + 1.467 H2O + 0.007 Cys-tRNA(Cys) + 0.022 Asp-tRNA(Asp) + 0.029 Glu-tRNA(Glu) + 0.033 Phe-tRNA(Phe) + 0.024 Gly-tRNA(Gly) + 0.009 His-tRNA(His) + 0.036 Ile-tRNA(Ile) + 0.036 Lys-tRNA(Lys) + 0.058 Leu-tRNA(Leu) + 0.009 Met-tRNA(Met) + 0.03 Asn-tRNA(Asn) + 0.027 Pro-tRNA(Pro) + 0.014 Gln-tRNA(Gln) + 0.023 Arg-tRNA(Arg) + 0.022 Ser-tRNA(Ser) + 0.026 Thr-tRNA(Thr) + 0.026 Val-tRNA(Val) + 0.008 Trp-tRNA(Trp) + 0.017 Tyr-tRNA(Tyr) + 0.001 heme a + 0.489 ATP → 0.033 tRNA(Ala) + 0.978 GDP + 1.467 phosphate + 1.956 H+ + 0.007 tRNA(Cys) + 0.022 tRNA(Asp) + 0.029 tRNA(Glu) + 0.033 tRNA(Phe) + 0.024 tRNA(Gly) + 0.009 tRNA(His) + 0.036 tRNA(Ile) + 0.036 tRNA(Lys) + 0.058 tRNA(Leu) + 0.009 tRNA(Met) + 0.03 tRNA(Asn) + 0.027 tRNA(Pro) + 0.014 tRNA(Gln) + 0.023 tRNA(Arg) + 0.022 tRNA(Ser) + 0.026 tRNA(Thr) + 0.026 tRNA(Val) + 0.008 tRNA(Trp) + 0.017 tRNA(Tyr) + 0.489 capacity pm_translation + 0.489 ADP + 0.02445 capacity pm_folding + macromolecule YDR402C (P21595) | cytoplasm | - | - | -
V_EC_r_0763: r_0763_enzyme concentration (µmol) | macromolecule YDR402C (P21595) [cytoplasm] + macromolecule YDR403W (P21623) [cytoplasm] + 5.094 fwd efficiency r_0763_enzyme [cytoplasm] → 1.025 compartment density for c [cytoplasm] + 1.025 compartment density for cell [cell] | several | - | DIT2 and DIT1 | -
V_EC_r_0920: r_0920_enzyme concentration (µmol) | macromolecule YDR402C (P21595) [cytoplasm] + 4.212 fwd efficiency r_0920_enzyme [cytoplasm] → 0.489 compartment density for c [cytoplasm] + 0.489 compartment density for cell [cell] | several | - | DIT2 | -
PROD_YDR403W: production reaction for YDR403W (µmol) | 0.021 Ala-tRNA(Ala) + 1.072 GTP + 1.608 H2O + 0.012 Cys-tRNA(Cys) + 0.04 Asp-tRNA(Asp) + 0.035 Glu-tRNA(Glu) + 0.034 Phe-tRNA(Phe) + 0.028 Gly-tRNA(Gly) + 0.018 His-tRNA(His) + 0.04 Ile-tRNA(Ile) + 0.043 Lys-tRNA(Lys) + 0.042 Leu-tRNA(Leu) + 0.008 Met-tRNA(Met) + 0.024 Asn-tRNA(Asn) + 0.02 Pro-tRNA(Pro) + 0.014 Gln-tRNA(Gln) + 0.023 Arg-tRNA(Arg) + 0.051 Ser-tRNA(Ser) + 0.024 Thr-tRNA(Thr) + 0.033 Val-tRNA(Val) + 0.007 Trp-tRNA(Trp) + 0.019 Tyr-tRNA(Tyr) + 0.536 ATP → 0.021 tRNA(Ala) + 1.072 GDP + 1.608 phosphate + 2.144 H+ + 0.012 tRNA(Cys) + 0.04 tRNA(Asp) + 0.035 tRNA(Glu) + 0.034 tRNA(Phe) + 0.028 tRNA(Gly) + 0.018 tRNA(His) + 0.04 tRNA(Ile) + 0.043 tRNA(Lys) + 0.042 tRNA(Leu) + 0.008 tRNA(Met) + 0.024 tRNA(Asn) + 0.02 tRNA(Pro) + 0.014 tRNA(Gln) + 0.023 tRNA(Arg) + 0.051 tRNA(Ser) + 0.024 tRNA(Thr) + 0.033 tRNA(Val) + 0.007 tRNA(Trp) + 0.019 tRNA(Tyr) + 0.536 capacity pm_translation + 0.536 ADP + 0.0268 capacity pm_folding + macromolecule YDR403W (P21623) | cytoplasm | - | - | -
V_EC_TYRNFT: TYRNFT_enzyme concentration (µmol) | macromolecule YDR403W (P21623) [cytoplasm] + 11.574 fwd efficiency TYRNFT_enzyme [cytoplasm] → 0.536 compartment density for c [cytoplasm] + 0.536 compartment density for cell [cell] | several | - | DIT1 | -
PROD_YDR404C: production reaction for YDR404C (µmol) | 0.005 Ala-tRNA(Ala) [cytoplasm] + 0.342 GTP [cytoplasm] + 0.513 H2O [cytoplasm] + 0.004 Cys-tRNA(Cys) [cytoplasm] + 0.009 Asp-tRNA(Asp) [cytoplasm] + 0.009 Glu-tRNA(Glu) [cytoplasm] + 0.011 Phe-tRNA(Phe) [cytoplasm] + 0.014 Gly-tRNA(Gly) [cytoplasm] + 0.004 His-tRNA(His) [cytoplasm] + 0.015 Ile-tRNA(Ile) [cytoplasm] + 0.013 Lys-tRNA(Lys) [cytoplasm] + 0.012 Leu-tRNA(Leu) [cytoplasm] + 0.004 Met-tRNA(Met) [cytoplasm] + 0.005 Asn-tRNA(Asn) [cytoplasm] + 0.008 Pro-tRNA(Pro) [cytoplasm] + 0.007 Gln-tRNA(Gln) [cytoplasm] + 0.006 Arg-tRNA(Arg) [cytoplasm] + 0.015 Ser-tRNA(Ser) [cytoplasm] + 0.008 Thr-tRNA(Thr) [cytoplasm] + 0.016 Val-tRNA(Val) [cytoplasm] + 0.006 Tyr-tRNA(Tyr) [cytoplasm] + 0.171 ATP [cytoplasm] → 0.005 tRNA(Ala) [cytoplasm] + 0.342 GDP [cytoplasm] + 0.513 phosphate [cytoplasm] + 0.684 H+ [cytoplasm] + 0.004 tRNA(Cys) [cytoplasm] + 0.009 tRNA(Asp) [cytoplasm] + 0.009 tRNA(Glu) [cytoplasm] + 0.011 tRNA(Phe) [cytoplasm] + 0.014 tRNA(Gly) [cytoplasm] + 0.004 tRNA(His) [cytoplasm] + 0.015 tRNA(Ile) [cytoplasm] + 0.013 tRNA(Lys) [cytoplasm] + 0.012 tRNA(Leu) [cytoplasm] + 0.004 tRNA(Met) [cytoplasm] + 0.005 tRNA(Asn) [cytoplasm] + 0.008 tRNA(Pro) [cytoplasm] + 0.007 tRNA(Gln) [cytoplasm] + 0.006 tRNA(Arg) [cytoplasm] + 0.015 tRNA(Ser) [cytoplasm] + 0.008 tRNA(Thr) [cytoplasm] + 0.016 tRNA(Val) [cytoplasm] + 0.006 tRNA(Tyr) [cytoplasm] + 0.171 capacity pm_translation [cytoplasm] + 0.171 ADP [cytoplasm] + 0.00855 capacity pm_folding [cytoplasm] + macromolecule YDR404C (P34087) [nucleus] | several | - | - | -
PROD_YDR405W: production reaction for YDR405W (µmol) | 0.014 Ala-tRNA(Ala) [cytoplasm] + 0.526 GTP [cytoplasm] + 1.052 H2O [cytoplasm] + 0.002 Cys-tRNA(Cys) [cytoplasm] + 0.013 Asp-tRNA(Asp) [cytoplasm] + 0.021 Glu-tRNA(Glu) [cytoplasm] + 0.011 Phe-tRNA(Phe) [cytoplasm] + 0.013 Gly-tRNA(Gly) [cytoplasm] + 0.006 His-tRNA(His) [cytoplasm] + 0.017 Ile-tRNA(Ile) [cytoplasm] + 0.024 Lys-tRNA(Lys) [cytoplasm] + 0.022 Leu-tRNA(Leu) [cytoplasm] + 0.007 Met-tRNA(Met) [cytoplasm] + 0.014 Asn-tRNA(Asn) [cytoplasm] + 0.018 Pro-tRNA(Pro) [cytoplasm] + 0.009 Gln-tRNA(Gln) [cytoplasm] + 0.02 Arg-tRNA(Arg) [cytoplasm] + 0.013 Ser-tRNA(Ser) [cytoplasm] + 0.013 Thr-tRNA(Thr) [cytoplasm] + 0.013 Val-tRNA(Val) [cytoplasm] + 0.003 Trp-tRNA(Trp) [cytoplasm] + 0.01 Tyr-tRNA(Tyr) [cytoplasm] + 0.526 ATP [cytoplasm] + 0.263 ATP [mitochondrion] + 0.263 H2O [mitochondrion] → 0.014 tRNA(Ala) [cytoplasm] + 0.526 GDP [cytoplasm] + 1.052 phosphate [cytoplasm] + 1.315 H+ [cytoplasm] + 0.002 tRNA(Cys) [cytoplasm] + 0.013 tRNA(Asp) [cytoplasm] + 0.021 tRNA(Glu) [cytoplasm] + 0.011 tRNA(Phe) [cytoplasm] + 0.013 tRNA(Gly) [cytoplasm] + 0.006 tRNA(His) [cytoplasm] + 0.017 tRNA(Ile) [cytoplasm] + 0.024 tRNA(Lys) [cytoplasm] + 0.022 tRNA(Leu) [cytoplasm] + 0.007 tRNA(Met) [cytoplasm] + 0.014 tRNA(Asn) [cytoplasm] + 0.018 tRNA(Pro) [cytoplasm] + 0.009 tRNA(Gln) [cytoplasm] + 0.02 tRNA(Arg) [cytoplasm] + 0.013 tRNA(Ser) [cytoplasm] + 0.013 tRNA(Thr) [cytoplasm] + 0.013 tRNA(Val) [cytoplasm] + 0.003 tRNA(Trp) [cytoplasm] + 0.01 tRNA(Tyr) [cytoplasm] + 0.263 capacity pm_translation [cytoplasm] + 0.526 ADP [cytoplasm] + 0.01315 capacity pm_folding [cytoplasm] + 0.01315 capacity pm_tom_translocation [cytoplasm] + 0.263 ADP [mitochondrion] + 0.263 phosphate [mitochondrion] + 0.263 H+ [mitochondrion] + 0.01315 capacity pm_tim23_translocation [cytoplasm] + macromolecule YDR405W (P32387) [mitochondrion] | several | - | - | -
PROD_YDR408C: production reaction for YDR408C (µmol) | 0.021 Ala-tRNA(Ala) + 0.428 GTP + 0.642 H2O + 0.005 Cys-tRNA(Cys) + 0.01 Asp-tRNA(Asp) + 0.017 Glu-tRNA(Glu) + 0.003 Phe-tRNA(Phe) + 0.013 Gly-tRNA(Gly) + 0.007 His-tRNA(His) + 0.017 Ile-tRNA(Ile) + 0.017 Lys-tRNA(Lys) + 0.023 Leu-tRNA(Leu) + 0.003 Met-tRNA(Met) + 0.006 Asn-tRNA(Asn) + 0.009 Pro-tRNA(Pro) + 0.012 Gln-tRNA(Gln) + 0.006 Arg-tRNA(Arg) + 0.012 Ser-tRNA(Ser) + 0.009 Thr-tRNA(Thr) + 0.016 Val-tRNA(Val) + 0.002 Trp-tRNA(Trp) + 0.006 Tyr-tRNA(Tyr) + 0.214 ATP → 0.021 tRNA(Ala) + 0.428 GDP + 0.642 phosphate + 0.856 H+ + 0.005 tRNA(Cys) + 0.01 tRNA(Asp) + 0.017 tRNA(Glu) + 0.003 tRNA(Phe) + 0.013 tRNA(Gly) + 0.007 tRNA(His) + 0.017 tRNA(Ile) + 0.017 tRNA(Lys) + 0.023 tRNA(Leu) + 0.003 tRNA(Met) + 0.006 tRNA(Asn) + 0.009 tRNA(Pro) + 0.012 tRNA(Gln) + 0.006 tRNA(Arg) + 0.012 tRNA(Ser) + 0.009 tRNA(Thr) + 0.016 tRNA(Val) + 0.002 tRNA(Trp) + 0.006 tRNA(Tyr) + 0.214 capacity pm_translation + 0.214 ADP + 0.0107 capacity pm_folding + macromolecule YDR408C (P04161) | cytoplasm | - | - | -
V_EC_GARFT: GARFT_enzyme concentration (µmol) | macromolecule YDR408C (P04161) [cytoplasm] + 20.4752 fwd efficiency GARFT_enzyme [cytoplasm] → 0.214 compartment density for c [cytoplasm] + 0.214 compartment density for cell [cell] | several | - | ADE8 | -
PROD_YDR428C: production reaction for YDR428C (µmol) | 0.012 Ala-tRNA(Ala) + 0.522 GTP + 0.783 H2O + 0.005 Cys-tRNA(Cys) + 0.016 Asp-tRNA(Asp) + 0.016 Glu-tRNA(Glu) + 0.01 Phe-tRNA(Phe) + 0.01 Gly-tRNA(Gly) + 0.005 His-tRNA(His) + 0.019 Ile-tRNA(Ile) + 0.014 Lys-tRNA(Lys) + 0.031 Leu-tRNA(Leu) + 0.008 Met-tRNA(Met) + 0.017 Asn-tRNA(Asn) + 0.01 Pro-tRNA(Pro) + 0.013 Gln-tRNA(Gln) + 0.01 Arg-tRNA(Arg) + 0.018 Ser-tRNA(Ser) + 0.016 Thr-tRNA(Thr) + 0.015 Val-tRNA(Val) + 0.002 Trp-tRNA(Trp) + 0.014 Tyr-tRNA(Tyr) + 0.261 ATP → 0.012 tRNA(Ala) + 0.522 GDP + 0.783 phosphate + 1.044 H+ + 0.005 tRNA(Cys) + 0.016 tRNA(Asp) + 0.016 tRNA(Glu) + 0.01 tRNA(Phe) + 0.01 tRNA(Gly) + 0.005 tRNA(His) + 0.019 tRNA(Ile) + 0.014 tRNA(Lys) + 0.031 tRNA(Leu) + 0.008 tRNA(Met) + 0.017 tRNA(Asn) + 0.01 tRNA(Pro) + 0.013 tRNA(Gln) + 0.01 tRNA(Arg) + 0.018 tRNA(Ser) + 0.016 tRNA(Thr) + 0.015 tRNA(Val) + 0.002 tRNA(Trp) + 0.014 tRNA(Tyr) + 0.261 capacity pm_translation + 0.261 ADP + 0.01305 capacity pm_folding + macromolecule YDR428C (Q04066) | cytoplasm | - | - | -
V_EC_FKYNH: FKYNH_enzyme concentration (µmol) | macromolecule YDR428C (Q04066) [cytoplasm] + 5.0976 fwd efficiency FKYNH_enzyme [cytoplasm] → 0.261 compartment density for c [cytoplasm] + 0.261 compartment density for cell [cell] | several | - | BNA7 | -
PROD_YDR434W: production reaction for YDR434W (µmol) | 0.025 Ala-tRNA(Ala) [cytoplasm] + 1.068 GTP [cytoplasm] + 1.602 H2O [cytoplasm] + 0.004 Cys-tRNA(Cys) [cytoplasm] + 0.033 Asp-tRNA(Asp) [cytoplasm] + 0.034 Glu-tRNA(Glu) [cytoplasm] + 0.028 Phe-tRNA(Phe) [cytoplasm] + 0.022 Gly-tRNA(Gly) [cytoplasm] + 0.013 His-tRNA(His) [cytoplasm] + 0.033 Ile-tRNA(Ile) [cytoplasm] + 0.025 Lys-tRNA(Lys) [cytoplasm] + 0.066 Leu-tRNA(Leu) [cytoplasm] + 0.011 Met-tRNA(Met) [cytoplasm] + 0.035 Asn-tRNA(Asn) [cytoplasm] + 0.025 Pro-tRNA(Pro) [cytoplasm] + 0.024 Gln-tRNA(Gln) [cytoplasm] + 0.011 Arg-tRNA(Arg) [cytoplasm] + 0.043 Ser-tRNA(Ser) [cytoplasm] + 0.03 Thr-tRNA(Thr) [cytoplasm] + 0.04 Val-tRNA(Val) [cytoplasm] + 0.01 Trp-tRNA(Trp) [cytoplasm] + 0.022 Tyr-tRNA(Tyr) [cytoplasm] + 0.534 ATP [cytoplasm] → 0.025 tRNA(Ala) [cytoplasm] + 1.068 GDP [cytoplasm] + 1.602 phosphate [cytoplasm] + 2.136 H+ [cytoplasm] + 0.004 tRNA(Cys) [cytoplasm] + 0.033 tRNA(Asp) [cytoplasm] + 0.034 tRNA(Glu) [cytoplasm] + 0.028 tRNA(Phe) [cytoplasm] + 0.022 tRNA(Gly) [cytoplasm] + 0.013 tRNA(His) [cytoplasm] + 0.033 tRNA(Ile) [cytoplasm] + 0.025 tRNA(Lys) [cytoplasm] + 0.066 tRNA(Leu) [cytoplasm] + 0.011 tRNA(Met) [cytoplasm] + 0.035 tRNA(Asn) [cytoplasm] + 0.025 tRNA(Pro) [cytoplasm] + 0.024 tRNA(Gln) [cytoplasm] + 0.011 tRNA(Arg) [cytoplasm] + 0.043 tRNA(Ser) [cytoplasm] + 0.03 tRNA(Thr) [cytoplasm] + 0.04 tRNA(Val) [cytoplasm] + 0.01 tRNA(Trp) [cytoplasm] + 0.022 tRNA(Tyr) [cytoplasm] + 0.534 capacity pm_translation [cytoplasm] + 0.534 ADP [cytoplasm] + 0.0267 capacity pm_folding [cytoplasm] + macromolecule YDR434W (Q04080) [endoplasmic reticulum] | several | - | - | -
PROD_YDR437W: production reaction for YDR437W (µmol) | 0.005 Ala-tRNA(Ala) [cytoplasm] + 0.28 GTP [cytoplasm] + 0.42 H2O [cytoplasm] + 0.002 Cys-tRNA(Cys) [cytoplasm] + 0.011 Asp-tRNA(Asp) [cytoplasm] + 0.006 Glu-tRNA(Glu) [cytoplasm] + 0.005 Phe-tRNA(Phe) [cytoplasm] + 0.006 Gly-tRNA(Gly) [cytoplasm] + 0.001 His-tRNA(His) [cytoplasm] + 0.013 Ile-tRNA(Ile) [cytoplasm] + 0.005 Lys-tRNA(Lys) [cytoplasm] + 0.02 Leu-tRNA(Leu) [cytoplasm] + 0.007 Met-tRNA(Met) [cytoplasm] + 0.003 Asn-tRNA(Asn) [cytoplasm] + 0.006 Pro-tRNA(Pro) [cytoplasm] + 0.005 Gln-tRNA(Gln) [cytoplasm] + 0.002 Arg-tRNA(Arg) [cytoplasm] + 0.011 Ser-tRNA(Ser) [cytoplasm] + 0.014 Thr-tRNA(Thr) [cytoplasm] + 0.005 Val-tRNA(Val) [cytoplasm] + 0.004 Trp-tRNA(Trp) [cytoplasm] + 0.009 Tyr-tRNA(Tyr) [cytoplasm] + 0.14 ATP [cytoplasm] → 0.005 tRNA(Ala) [cytoplasm] + 0.28 GDP [cytoplasm] + 0.42 phosphate [cytoplasm] + 0.56 H+ [cytoplasm] + 0.002 tRNA(Cys) [cytoplasm] + 0.011 tRNA(Asp) [cytoplasm] + 0.006 tRNA(Glu) [cytoplasm] + 0.005 tRNA(Phe) [cytoplasm] + 0.006 tRNA(Gly) [cytoplasm] + 0.001 tRNA(His) [cytoplasm] + 0.013 tRNA(Ile) [cytoplasm] + 0.005 tRNA(Lys) [cytoplasm] + 0.02 tRNA(Leu) [cytoplasm] + 0.007 tRNA(Met) [cytoplasm] + 0.003 tRNA(Asn) [cytoplasm] + 0.006 tRNA(Pro) [cytoplasm] + 0.005 tRNA(Gln) [cytoplasm] + 0.002 tRNA(Arg) [cytoplasm] + 0.011 tRNA(Ser) [cytoplasm] + 0.014 tRNA(Thr) [cytoplasm] + 0.005 tRNA(Val) [cytoplasm] + 0.004 tRNA(Trp) [cytoplasm] + 0.009 tRNA(Tyr) [cytoplasm] + 0.14 capacity pm_translation [cytoplasm] + 0.14 ADP [cytoplasm] + 0.007 capacity pm_folding [cytoplasm] + macromolecule YDR437W (Q04082) [endoplasmic reticulum] | several | - | - | -
V_EC_r_4234: r_4234_enzyme concentration (µmol) | macromolecule YDR437W (Q04082) [endoplasmic reticulum] + macromolecule YGR216C (P53306) [endoplasmic reticulum] + macromolecule YNL038W (P53961) [endoplasmic reticulum] + macromolecule YPL076W (P46961) [endoplasmic reticulum] + macromolecule YPL175W (P32363) [endoplasmic reticulum] + 384.467 fwd efficiency r_4234_enzyme [cytoplasm] → 1.71 compartment density for er [endoplasmic reticulum] + 1.71 compartment density for cell [cell] | several | - | GPI19 and GPI1 and GPI15 and GPI2 and SPT14 | -
PROD_YDR441C: production reaction for YDR441C (µmol) | 0.014 Ala-tRNA(Ala) + 0.362 GTP + 0.543 H2O + 0.001 Cys-tRNA(Cys) + 0.01 Asp-tRNA(Asp) + 0.017 Glu-tRNA(Glu) + 0.016 Phe-tRNA(Phe) + 0.015 Gly-tRNA(Gly) + 0.006 His-tRNA(His) + 0.016 Ile-tRNA(Ile) + 0.01 Lys-tRNA(Lys) + 0.019 Leu-tRNA(Leu) + 0.002 Met-tRNA(Met) + 0.002 Asn-tRNA(Asn) + 0.008 Pro-tRNA(Pro) + 0.005 Gln-tRNA(Gln) + 0.005 Arg-tRNA(Arg) + 0.01 Ser-tRNA(Ser) + 0.009 Thr-tRNA(Thr) + 0.013 Val-tRNA(Val) + 0.003 Tyr-tRNA(Tyr) + 0.181 ATP → 0.014 tRNA(Ala) + 0.362 GDP + 0.543 phosphate + 0.724 H+ + 0.001 tRNA(Cys) + 0.01 tRNA(Asp) + 0.017 tRNA(Glu) + 0.016 tRNA(Phe) + 0.015 tRNA(Gly) + 0.006 tRNA(His) + 0.016 tRNA(Ile) + 0.01 tRNA(Lys) + 0.019 tRNA(Leu) + 0.002 tRNA(Met) + 0.002 tRNA(Asn) + 0.008 tRNA(Pro) + 0.005 tRNA(Gln) + 0.005 tRNA(Arg) + 0.01 tRNA(Ser) + 0.009 tRNA(Thr) + 0.013 tRNA(Val) + 0.003 tRNA(Tyr) + 0.181 capacity pm_translation + 0.181 ADP + 0.00905 capacity pm_folding + macromolecule YDR441C (P36973) | cytoplasm | - | - | -
V_EC_ADPT_iso1: ADPT_iso1_enzyme concentration (µmol) | macromolecule YDR441C (P36973) [cytoplasm] + 8.442 fwd efficiency ADPT_iso1_enzyme [cytoplasm] → 0.181 compartment density for c [cytoplasm] + 0.181 compartment density for cell [cell] | several | - | APT2 | -
PROD_YDR450W: production reaction for YDR450W (µmol) | 0.007 Ala-tRNA(Ala) + 0.292 GTP + 0.438 H2O + 0.001 Cys-tRNA(Cys) + 0.008 Asp-tRNA(Asp) + 0.007 Glu-tRNA(Glu) + 0.003 Phe-tRNA(Phe) + 0.01 Gly-tRNA(Gly) + 0.007 His-tRNA(His) + 0.01 Ile-tRNA(Ile) + 0.011 Lys-tRNA(Lys) + 0.015 Leu-tRNA(Leu) + 0.002 Met-tRNA(Met) + 0.009 Asn-tRNA(Asn) + 0.002 Pro-tRNA(Pro) + 0.008 Gln-tRNA(Gln) + 0.016 Arg-tRNA(Arg) + 0.004 Ser-tRNA(Ser) + 0.01 Thr-tRNA(Thr) + 0.01 Val-tRNA(Val) + 0.002 Trp-tRNA(Trp) + 0.004 Tyr-tRNA(Tyr) + 0.146 ATP → 0.007 tRNA(Ala) + 0.292 GDP + 0.438 phosphate + 0.584 H+ + 0.001 tRNA(Cys) + 0.008 tRNA(Asp) + 0.007 tRNA(Glu) + 0.003 tRNA(Phe) + 0.01 tRNA(Gly) + 0.007 tRNA(His) + 0.01 tRNA(Ile) + 0.011 tRNA(Lys) + 0.015 tRNA(Leu) + 0.002 tRNA(Met) + 0.009 tRNA(Asn) + 0.002 tRNA(Pro) + 0.008 tRNA(Gln) + 0.016 tRNA(Arg) + 0.004 tRNA(Ser) + 0.01 tRNA(Thr) + 0.01 tRNA(Val) + 0.002 tRNA(Trp) + 0.004 tRNA(Tyr) + 0.146 capacity pm_translation + 0.146 ADP + 0.0073 capacity pm_folding + macromolecule YDR450W (P0CX55) | cytoplasm | - | - | -
PROD_YDR452W: production reaction for YDR452W (µmol) | 0.026 Ala-tRNA(Ala) + 1.348 GTP + 2.022 H2O + 0.005 Cys-tRNA(Cys) + 0.049 Asp-tRNA(Asp) + 0.056 Glu-tRNA(Glu) + 0.035 Phe-tRNA(Phe) + 0.033 Gly-tRNA(Gly) + 0.013 His-tRNA(His) + 0.043 Ile-tRNA(Ile) + 0.068 Lys-tRNA(Lys) + 0.051 Leu-tRNA(Leu) + 0.019 Met-tRNA(Met) + 0.039 Asn-tRNA(Asn) + 0.032 Pro-tRNA(Pro) + 0.016 Gln-tRNA(Gln) + 0.033 Arg-tRNA(Arg) + 0.045 Ser-tRNA(Ser) + 0.03 Thr-tRNA(Thr) + 0.043 Val-tRNA(Val) + 0.011 Trp-tRNA(Trp) + 0.027 Tyr-tRNA(Tyr) + 0.001 Mn(2+) + 0.674 ATP → 0.026 tRNA(Ala) + 1.348 GDP + 2.022 phosphate + 2.696 H+ + 0.005 tRNA(Cys) + 0.049 tRNA(Asp) + 0.056 tRNA(Glu) + 0.035 tRNA(Phe) + 0.033 tRNA(Gly) + 0.013 tRNA(His) + 0.043 tRNA(Ile) + 0.068 tRNA(Lys) + 0.051 tRNA(Leu) + 0.019 tRNA(Met) + 0.039 tRNA(Asn) + 0.032 tRNA(Pro) + 0.016 tRNA(Gln) + 0.033 tRNA(Arg) + 0.045 tRNA(Ser) + 0.03 tRNA(Thr) + 0.043 tRNA(Val) + 0.011 tRNA(Trp) + 0.027 tRNA(Tyr) + 0.674 capacity pm_translation + 0.674 ADP + 0.0337 capacity pm_folding + macromolecule YDR452W (Q04119) | cytoplasm | - | - | -
V_EC_PPA2_iso1: PPA2_iso1_enzyme concentration (µmol) | macromolecule YDR452W (Q04119) [cytoplasm] + 10.746 fwd efficiency PPA2_iso1_enzyme [cytoplasm] → 0.674 compartment density for c [cytoplasm] + 0.674 compartment density for cell [cell] | several | - | PPN1 | -
V_EC_r_4724_iso1: r_4724_iso1_enzyme concentration (µmol) | macromolecule YDR452W (Q04119) [cytoplasm] + 2.7324 fwd efficiency r_4724_iso1_enzyme [cytoplasm] → 0.674 compartment density for c [cytoplasm] + 0.674 compartment density for cell [cell] | several | - | PPN1 | -